Pentose phosphate pathway in Lactobacillus paracasei subsp paracasei Lpp74
Subsystem of AGORA2 Lactobacillus paracasei subsp paracasei Lpp74, a genome-scale metabolic model of Lactobacillus paracasei subsp paracasei Lpp74, version 2.01. It holds 24 reactions and 47 genes.
Reactions are grouped by the subsystem they have in other AGORA2 strains.

1. 5-dehydro-D-gluconate reductase (5DGLCNR), EC 1.1.1.69
   5-Dehydro-D-gluconate + H+ + NADPH <-> D-gluconate + NADP+  (cytoplasm)
   Genes: WP_016364954.1

2. gluconokinase (GNK), EC 2.7.1.12
   ATP + D-gluconate -> 6-Phospho-D-gluconate + ADP + H+  (cytoplasm)
   Genes: LPP74_RS03225 or LPP74_RS03225

3. Phosphogluconate Dehydrogenase (GND), EC 1.1.1.351, 1.1.1.44
   6-Phospho-D-gluconate + NADP+ -> CO2 + NADPH + D-ribulose 5-phosphate(2-)  (cytoplasm)
   Genes: 1256199.3.2920_18.peg or 1256199.3.481_18.peg

4. Ribulose 5-Phosphate 3-Epimerase (RPE), EC 5.1.3.1
   D-ribulose 5-phosphate(2-) <-> D-xylulose 5-phosphate(2-)  (cytoplasm)
   Genes: WP_003564711.1 or LPP74_RS00270

5. D-Xylulose 5-phosphate D-glyceraldehyde-3-phosphate-lyase (XU5PG3PL), EC 4.1.2.22
   phosphate + D-xylulose 5-phosphate(2-) -> Acetyl phosphate + Glyceraldehyde 3-phosphate + H2O  (cytoplasm)
   Genes: WP_003581401.1 or WP_003586507.1 or LPP74_RS13260 or LPP74_RS12565

6. 2-Deoxy-D-ribose-5-phosphate acetaldehyde-lyase (DRPAr), EC 4.1.2.4
   2-deoxy-D-ribose 5-phosphate(2-) <-> Acetaldehyde + Glyceraldehyde 3-phosphate  (cytoplasm)
   Genes: LPP74_RS08060 or LPP74_RS11535 or WP_003586807.1

7. 2-dehydro-3-deoxy-D-gluconate-6-phosphate (EDA_R), EC 4.1.2.14
   2-Dehydro-3-deoxy-D-gluconate 6-phosphate <-> Glyceraldehyde 3-phosphate + Pyruvate  (cytoplasm)
   Genes: 1256199.3.2897_1.peg or 1256199.3.301_1.peg or 1256199.3.549_1.peg or 1256199.3.550_1.peg or 1256199.3.552_1.peg

8. Transaldolase (TALA), EC 2.2.1.2
   Glyceraldehyde 3-phosphate + Sedoheptulose 7-phosphate <-> D-Erythrose 4-phosphate + D-Fructose 6-phosphate  (cytoplasm)
   Genes: 1256199.3.289_41.peg

9. Sedoheptulose 1,7-bisphosphate D-glyceraldehyde-3-phosphate-lyase (FBA3), EC 4.1.2.13
   Sedoheptulose 1,7-bisphosphate <-> Dihydroxyacetone phosphate + D-Erythrose 4-phosphate  (cytoplasm)
   Genes: LPP74_RS04605 or LPP74_RS01980 or LPP74_RS12260 or LPP74_RS10105 or LPP74_RS06280 or LPP74_RS01715

10. Ribose-5-Phosphate Isomerase (RPI), EC 5.3.1.6
   alpha-D-Ribose 5-phosphate <-> D-ribulose 5-phosphate(2-)  (cytoplasm)
   Genes: 1256199.3.1187_39.peg or 1256199.3.554_39.peg

11. Deoxyribokinase (DRBK), EC 2.7.1.15
   ATP + 2-deoxy-D-ribose -> 2-deoxy-D-ribose 5-phosphate(2-) + ADP + H+  (cytoplasm)
   Genes: WP_003563212.1 or LPP74_RS11790

12. 2-Deoxy-D-Ribose 1-Phosphate 1, 5-Phosphomutase Ec:5.4.2.7 (r0570)
   2-Deoxy-D-ribose 1-phosphate <-> 2-deoxy-D-ribose 5-phosphate(2-)  (cytoplasm)
   Genes: WP_003577427.1 or LPP74_RS11540

13. beta-D-Glucose-6-phosphateNADP+ 1-oxoreductase (G6PBDH), EC 1.1.1.49
   beta-D-glucose 6-phosphate + NADP+ <-> 6-phospho-D-glucono-1,5-lactone + H+ + NADPH  (cytoplasm)
   Genes: 1256199.3.1431_46.peg

14. 6-Phosphogluconolactonase (PGL), EC 3.1.1.31
   6-phospho-D-glucono-1,5-lactone + H2O -> 6-Phospho-D-gluconate + H+  (cytoplasm)
   Genes: 1256199.3.702_32.peg

15. glucose 6-phosphate dehydrogenase (G6PDH2)
   D-Glucose 6-phosphate + NADP+ -> 6-phospho-D-glucono-1,5-lactone + H+ + NADPH  (cytoplasm)
   Genes: 1256199.3.1431_46.peg

16. beta-D-Glucose:NAD+ 1-oxoreductase (GNOX), EC 1.1.1.47
   beta D-glucose + NAD+ <-> Gluconolactone + H+ + NADH  (cytoplasm)
   Genes: 1256199.3.1087_16.peg

17. beta-D-Glucose:NADP+ 1-oxoreductase (GNOXy), EC 1.1.1.47
   beta D-glucose + NADP+ <-> Gluconolactone + H+ + NADPH  (cytoplasm)
   Genes: 1256199.3.1087_16.peg

18. ATP:Sedoheptulose 1-Phosphotransferase (HMR_9800), EC 2.7.1.3
   Sedoheptulose + ATP <-> Sedoheptulose 1-phosphate + ADP + H+  (cytoplasm)
   Genes: LPP74_RS13000

19. ATPSedoheptulose 7-phosphate 1-phosphotransferase (PFK_3), EC 2.7.1.11
   ATP + Sedoheptulose 7-phosphate -> ADP + H+ + Sedoheptulose 1,7-bisphosphate  (cytoplasm)
   Genes: WP_016365172.1 or LPP74_RS00495 or LPP74_RS01370

20. Phosphopentomutase (PPM), EC 5.4.2.-, 5.4.2.2, 5.4.2.7
   alpha-D-Ribose 1-phosphate <-> alpha-D-Ribose 5-phosphate  (cytoplasm)
   Genes: WP_003577427.1 or LPP74_RS11540 or LPP74_RS08205 or WP_003569588.1

21. Phosphoribosylpyrophosphate Synthetase (PRPPS), EC 2.7.6.1
   ATP + alpha-D-Ribose 5-phosphate <-> AMP + H+ + 5-Phospho-alpha-D-ribose 1-diphosphate  (cytoplasm)
   Genes: WP_003568380.1 or LPP74_RS05675 or LPP74_RS10920 or WP_003567718.1

22. Ribokinase (RBK), EC 2.7.1.15
   ATP + D-ribose -> ADP + H+ + alpha-D-Ribose 5-phosphate  (cytoplasm)
   Genes: WP_003563212.1 or LPP74_RS11790

23. D-Ribulokinase (RBK_D), EC 2.7.1.47
   ATP + D-ribulose -> ADP + H+ + D-ribulose 5-phosphate(2-)  (cytoplasm)
   Genes: LPP74_RS11740 or WP_003577548.1

24. Xylulokinase (XYLK), EC 2.7.1.17
   ATP + D-xylulose -> ADP + H+ + D-xylulose 5-phosphate(2-)  (cytoplasm)
   Genes: LPP74_RS04635

Genes: WP_016364954.1, WP_003563212.1, LPP74_RS11790, LPP74_RS08060, LPP74_RS11535, WP_003586807.1, 1256199.3.2897_1.peg, 1256199.3.301_1.peg, 1256199.3.549_1.peg, 1256199.3.550_1.peg, 1256199.3.552_1.peg, LPP74_RS04605, LPP74_RS01980, LPP74_RS12260, LPP74_RS10105, LPP74_RS06280, LPP74_RS01715, 1256199.3.1431_46.peg, 1256199.3.2920_18.peg, 1256199.3.481_18.peg, LPP74_RS03225, 1256199.3.1087_16.peg, LPP74_RS13000, WP_016365172.1, LPP74_RS00495, LPP74_RS01370, 1256199.3.702_32.peg, WP_003577427.1, LPP74_RS11540, LPP74_RS08205, WP_003569588.1, WP_003568380.1, LPP74_RS05675, LPP74_RS10920, WP_003567718.1, LPP74_RS11740, WP_003577548.1, WP_003564711.1, LPP74_RS00270, 1256199.3.1187_39.peg, 1256199.3.554_39.peg, 1256199.3.289_41.peg, WP_003581401.1, WP_003586507.1, LPP74_RS13260, LPP74_RS12565, LPP74_RS04635